Microbial metabolism in diverse environments - Brevibacillus choshinensis (part 1 of 2)
KEGG pathway bchs01120
Organism: Brevibacillus choshinensis (Prokaryotes > Bacteria > Bacilli > Brevibacillus)
Genes are placed on KEGG's reference pathway by orthology. The organism may not use every step.
Only part of this genome's gene assignments is listed here.
Class: Pathway map

## Ectoine biosynthesis, aspartate => ectoine (module M00033, complete in this genome)
Step 1: L-Aspartate <=> 4-Phospho-L-aspartate. ATP + L-Aspartate <=> ADP + 4-Phospho-L-aspartate (R00480, EC 2.7.2.4). Catalysed by aspartate kinase: JNE38_09255, dapG (JNE38_17625), JNE38_24515, JNE38_26025.
Step 2: 4-Phospho-L-aspartate <=> L-Aspartate 4-semialdehyde. L-Aspartate 4-semialdehyde + Orthophosphate + NADP+ <=> 4-Phospho-L-aspartate + NADPH + H+ (R02291, EC 1.2.1.11). Catalysed by aspartate-semialdehyde dehydrogenase: JNE38_17630.
Step 3: L-Aspartate 4-semialdehyde <=> L-2,4-Diaminobutanoate. L-Glutamate + L-Aspartate 4-semialdehyde <=> 2-Oxoglutarate + L-2,4-Diaminobutanoate (R06977, EC 2.6.1.76). Catalysed by diaminobutyrate-2-oxoglutarate transaminase: ectB (JNE38_24530).
Step 4: L-2,4-Diaminobutanoate <=> N(gamma)-Acetyldiaminobutyrate. L-2,4-Diaminobutanoate + Acetyl-CoA <=> N(gamma)-Acetyldiaminobutyrate + CoA (R06978, EC 2.3.1.178). Catalysed by L-2,4-diaminobutyric acid acetyltransferase: ectA (JNE38_24535).
Step 5: N(gamma)-Acetyldiaminobutyrate <=> Ectoine. N(gamma)-Acetyldiaminobutyrate <=> H2O + Ectoine (R06979, EC 4.2.1.108). Catalysed by L-ectoine synthase: JNE38_24525.

## Pentose phosphate pathway, non-oxidative phase, fructose-6P => ribose-5P (module M00007, complete in this genome)
Step 1: D-Fructose 6-phosphate + D-Glyceraldehyde 3-phosphate <=> D-Erythrose 4-phosphate + D-Xylulose 5-phosphate (R01067, EC 2.2.1.1). Catalysed by transketolase: tkt (JNE38_22430).
Step 2: D-Erythrose 4-phosphate + D-Fructose 6-phosphate <=> Sedoheptulose 7-phosphate + D-Glyceraldehyde 3-phosphate. Sedoheptulose 7-phosphate + D-Glyceraldehyde 3-phosphate <=> D-Erythrose 4-phosphate + D-Fructose 6-phosphate (R08575, EC 2.2.1.2). Catalysed by transaldolase: fsa (JNE38_28950).
Step 3: Sedoheptulose 7-phosphate + D-Glyceraldehyde 3-phosphate <=> D-Ribose 5-phosphate + D-Xylulose 5-phosphate (R01641, EC 2.2.1.1). Catalysed by transketolase: tkt.
Step 4: D-Xylulose 5-phosphate <=> D-Ribulose 5-phosphate. D-Ribulose 5-phosphate <=> D-Xylulose 5-phosphate (R01529, EC 5.1.3.1). Catalysed by ribulose-phosphate 3-epimerase: JNE38_18855.
Step 5: D-Ribulose 5-phosphate <=> D-Ribose 5-phosphate. D-Ribose 5-phosphate <=> D-Ribulose 5-phosphate (R01056, EC 5.3.1.6). Catalysed by ribose 5-phosphate isomerase A: rpiA (JNE38_23610); ribose 5-phosphate isomerase B: JNE38_23280, rpiB (JNE38_28840).

## Reductive pentose phosphate cycle (Calvin cycle) (module M00165, partly present)
Step 1: CO2 + D-Ribulose 1,5-bisphosphate <=> 3-Phospho-D-glycerate. Reaction R00024.
Step 2: 3-Phospho-D-glycerate <=> 3-Phospho-D-glyceroyl phosphate. ATP + 3-Phospho-D-glycerate <=> ADP + 3-Phospho-D-glyceroyl phosphate (R01512, EC 2.7.2.3). Catalysed by phosphoglycerate kinase: JNE38_27880.
Step 3: 3-Phospho-D-glyceroyl phosphate <=> D-Glyceraldehyde 3-phosphate. D-Glyceraldehyde 3-phosphate + Orthophosphate + NAD+ <=> 3-Phospho-D-glyceroyl phosphate + NADH + H+ (R01061, EC 1.2.1.12, 1.2.1.59). Catalysed by glyceraldehyde 3-phosphate dehydrogenase (phosphorylating): gap (JNE38_27885); glyceraldehyde-3-phosphate dehydrogenase (NAD(P)+) (phosphorylating): JNE38_07500. Alternatively: D-Glyceraldehyde 3-phosphate + Orthophosphate + NADP+ <=> 3-Phospho-D-glyceroyl phosphate + NADPH + H+ (R01063, EC 1.2.1.59). Catalysed by glyceraldehyde-3-phosphate dehydrogenase (NAD(P)+) (phosphorylating): JNE38_07500.
Step 4: D-Glyceraldehyde 3-phosphate <=> Glycerone phosphate (R01015, EC 5.3.1.1). Catalysed by triosephosphate isomerase (TIM): JNE38_27875.
Step 5: D-Glyceraldehyde 3-phosphate + Glycerone phosphate <=> D-Fructose 1,6-bisphosphate. D-Fructose 1,6-bisphosphate <=> Glycerone phosphate + D-Glyceraldehyde 3-phosphate (R01068, EC 4.1.2.13). Catalysed by fructose-bisphosphate aldolase, class II: fba (JNE38_28955).
Step 6: D-Fructose 1,6-bisphosphate <=> D-Fructose 6-phosphate. D-Fructose 1,6-bisphosphate + H2O <=> D-Fructose 6-phosphate + Orthophosphate (R00762, EC 3.1.3.11). Catalysed by fructose-1,6-bisphosphatase II: glpX (JNE38_25810), glpX (JNE38_28940).
Step 7: D-Fructose 6-phosphate + D-Glyceraldehyde 3-phosphate <=> D-Erythrose 4-phosphate + D-Xylulose 5-phosphate. Reaction R01067 (tkt), as in step 1 of module M00007.
Step 8: D-Erythrose 4-phosphate + Glycerone phosphate <=> Sedoheptulose 1,7-bisphosphate. Sedoheptulose 1,7-bisphosphate <=> Glycerone phosphate + D-Erythrose 4-phosphate (R01829, EC 4.1.2.13). Catalysed by fructose-bisphosphate aldolase, class II: fba.
Step 9: From the product of step 7: D-Erythrose 4-phosphate + D-Fructose 6-phosphate <=> Sedoheptulose 7-phosphate + D-Glyceraldehyde 3-phosphate. Reaction R08575 (fsa), as in step 2 of module M00007.
Step 10: From the product of step 8: Sedoheptulose 1,7-bisphosphate <=> Sedoheptulose 7-phosphate. Reaction R01845.
Step 11: Sedoheptulose 7-phosphate + D-Glyceraldehyde 3-phosphate <=> D-Ribose 5-phosphate + D-Xylulose 5-phosphate. Reaction R01641 (tkt), as in step 3 of module M00007.
Step 12: D-Ribose 5-phosphate <=> D-Ribulose 5-phosphate. Reaction R01056 (rpiA, JNE38_23280, rpiB), as in step 5 of module M00007.
Step 13: From the product of step 11: D-Xylulose 5-phosphate <=> D-Ribulose 5-phosphate. Reaction R01529 (JNE38_18855), as in step 4 of module M00007.
Step 14: D-Ribulose 5-phosphate <=> D-Ribulose 1,5-bisphosphate. Reaction R01523.

## Pentose phosphate pathway (Pentose phosphate cycle) (module M00004, partly present)
Step 1: beta-D-Glucose 6-phosphate <=> D-Glucono-1,5-lactone 6-phosphate. beta-D-Glucose 6-phosphate + NADP+ <=> D-Glucono-1,5-lactone 6-phosphate + NADPH + H+ (R02736, EC 1.1.1.363, 1.1.1.49). Catalysed by glucose-6-phosphate 1-dehydrogenase: JNE38_19075. Alternatively: beta-D-Glucose 6-phosphate + NAD+ <=> D-Glucono-1,5-lactone 6-phosphate + NADH + H+ (R10907, EC 1.1.1.363). Catalysed by glucose-6-phosphate 1-dehydrogenase: JNE38_19075.
Step 2: D-Glucono-1,5-lactone 6-phosphate <=> 6-Phospho-D-gluconate. Reaction R02035.
Step 3: 6-Phospho-D-gluconate <=> D-Ribulose 5-phosphate. 6-Phospho-D-gluconate + NADP+ <=> D-Ribulose 5-phosphate + CO2 + NADPH + H+ (R01528, EC 1.1.1.44). Catalysed by 6-phosphogluconate dehydrogenase: gnd (JNE38_07920), gnd (JNE38_19070). Alternatively: 6-Phospho-D-gluconate + NAD+ <=> D-Ribulose 5-phosphate + CO2 + NADH + H+ (R10221, EC 1.1.1.343). Catalysed by 6-phosphogluconate dehydrogenase: gnd.
Step 4: D-Ribulose 5-phosphate <=> D-Xylulose 5-phosphate. Reaction R01529 (JNE38_18855), as in step 4 of module M00007.
Step 5: From the product of step 3: D-Ribulose 5-phosphate <=> D-Ribose 5-phosphate. Reaction R01056 (rpiA, JNE38_23280, rpiB), as in step 5 of module M00007.
Step 6: D-Ribose 5-phosphate + D-Xylulose 5-phosphate <=> Sedoheptulose 7-phosphate + D-Glyceraldehyde 3-phosphate. Reaction R01641 (tkt), as in step 3 of module M00007.
Step 7: Sedoheptulose 7-phosphate + D-Glyceraldehyde 3-phosphate <=> D-Erythrose 4-phosphate + D-Fructose 6-phosphate. Reaction R08575 (fsa), as in step 2 of module M00007.
Step 8: D-Erythrose 4-phosphate + D-Xylulose 5-phosphate <=> D-Fructose 6-phosphate + D-Glyceraldehyde 3-phosphate. Reaction R01067 (tkt), as in step 1 of module M00007.
Step 9: D-Fructose 6-phosphate <=> alpha-D-Glucose 6-phosphate. alpha-D-Glucose 6-phosphate <=> D-Fructose 6-phosphate (R13199, EC 5.3.1.9). Catalysed by glucose-6-phosphate isomerase: JNE38_04305; glucose/mannose-6-phosphate isomerase: JNE38_23990.
Step 10: alpha-D-Glucose 6-phosphate <=> beta-D-Glucose 6-phosphate (R02739, EC 5.1.3.15, 5.3.1.9). Catalysed by glucose-6-phosphate 1-epimerase: JNE38_20650; glucose-6-phosphate isomerase: JNE38_04305; glucose/mannose-6-phosphate isomerase: JNE38_23990.

## Reductive citrate cycle (Arnon-Buchanan cycle) (module M00173, partly present)
Step 1: Acetyl-CoA <=> Pyruvate. 2 Reduced ferredoxin + Acetyl-CoA + CO2 + 2 H+ <=> 2 Oxidized ferredoxin + Pyruvate + CoA (R01196, EC 1.2.7.11). Catalysed by 2-oxoglutarate/2-oxoacid ferredoxin oxidoreductase subunit alpha: JNE38_17480; 2-oxoglutarate/2-oxoacid ferredoxin oxidoreductase subunit beta: JNE38_17475.
Step 2: Pyruvate <=> Phosphoenolpyruvate. ATP + Pyruvate + H2O <=> AMP + Phosphoenolpyruvate + Orthophosphate (R00199, EC 2.7.9.2). Catalysed by pyruvate, water dikinase: JNE38_23540.
Step 3: Phosphoenolpyruvate <=> Oxaloacetate. Reaction R00345.
- Alternative to steps 2-3: Pyruvate <=> Oxaloacetate. ATP + Pyruvate + HCO3- <=> ADP + Orthophosphate + Oxaloacetate (R00344, EC 6.4.1.1). Catalysed by pyruvate carboxylase: pyc (JNE38_21270).
Step 4: Oxaloacetate <=> (S)-Malate. (S)-Malate + NAD+ <=> Oxaloacetate + NADH + H+ (R00342, EC 1.1.1.37). Catalysed by malate dehydrogenase: mdh (JNE38_07405), mdh (JNE38_29405).
Step 5: (S)-Malate <=> Fumarate. (S)-Malate <=> Fumarate + H2O (R01082, EC 4.2.1.2). Catalysed by fumarate hydratase, class I: JNE38_11400; fumarate hydratase subunit alpha: JNE38_07840; fumarate hydratase subunit beta: JNE38_07845; fumarate hydratase, class II: fumC (JNE38_29790).
Step 6: Fumarate <=> Succinate. Quinone + Succinate <=> Hydroquinone + Fumarate (R02164, EC 1.3.5.1). Catalysed by succinate dehydrogenase flavoprotein subunit: sdhA (JNE38_07830), sdhA (JNE38_09270); succinate dehydrogenase iron-sulfur subunit: sdhB (JNE38_07835), sdhB (JNE38_09275); succinate dehydrogenase cytochrome b subunit: JNE38_09265.
Step 7: Succinate <=> Succinyl-CoA. ATP + Succinate + CoA <=> ADP + Orthophosphate + Succinyl-CoA (R00405, EC 6.2.1.5). Catalysed by succinyl-CoA synthetase alpha subunit: sucD (JNE38_17990); succinyl-CoA synthetase beta subunit: sucC (JNE38_17995).
Step 8: Succinyl-CoA <=> 2-Oxoglutarate. 2 Reduced ferredoxin + Succinyl-CoA + CO2 + 2 H+ <=> 2 Oxidized ferredoxin + 2-Oxoglutarate + CoA (R01197, EC 1.2.7.11, 1.2.7.3). Catalysed by 2-oxoglutarate/2-oxoacid ferredoxin oxidoreductase subunit alpha: JNE38_17480; 2-oxoglutarate/2-oxoacid ferredoxin oxidoreductase subunit beta: JNE38_17475.
Step 9: 2-Oxoglutarate <=> Isocitrate. Isocitrate + NADP+ <=> 2-Oxoglutarate + CO2 + NADPH + H+ (R00267, EC 1.1.1.42). Catalysed by isocitrate dehydrogenase: icd (JNE38_07400).
Step 10: Isocitrate <=> cis-Aconitate. Isocitrate <=> cis-Aconitate + H2O (R01900, EC 4.2.1.3). Catalysed by aconitate hydratase: acnA (JNE38_21880).
Step 11: cis-Aconitate <=> Citrate. Citrate <=> cis-Aconitate + H2O (R01325, EC 4.2.1.3). Catalysed by aconitate hydratase: acnA.
Step 12: Citrate <=> (3S)-Citryl-CoA. Reaction R01322.
Step 13: (3S)-Citryl-CoA <=> Oxaloacetate + Acetyl-CoA. Reaction R00354.

## Phenylacetate degradation, phenylaxetate => acetyl-CoA/succinyl-CoA (module M00878, partly present)
Step 1: Phenylacetic acid <=> Phenylacetyl-CoA. ATP + Phenylacetic acid + CoA <=> AMP + Diphosphate + Phenylacetyl-CoA (R02539, EC 6.2.1.30). Catalysed by phenylacetate-CoA ligase: paaF (JNE38_27105).
Step 2: Phenylacetyl-CoA <=> 2-(1,2-Epoxy-1,2-dihydrophenyl)acetyl-CoA. Phenylacetyl-CoA + Oxygen + NADPH + H+ <=> 2-(1,2-Epoxy-1,2-dihydrophenyl)acetyl-CoA + H2O + NADP+ (R09838, EC 1.14.13.149). Catalysed by ring-1,2-phenylacetyl-CoA epoxidase subunit PaaA: paaA (JNE38_27030); ring-1,2-phenylacetyl-CoA epoxidase subunit PaaB: paaH (JNE38_27025); ring-1,2-phenylacetyl-CoA epoxidase subunit PaaC: paaC (JNE38_27020); ring-1,2-phenylacetyl-CoA epoxidase subunit PaaD: paaJ (JNE38_27015).
Step 3: 2-(1,2-Epoxy-1,2-dihydrophenyl)acetyl-CoA <=> 2-Oxepin-2(3H)-ylideneacetyl-CoA (R09837, EC 5.3.3.18). Catalysed by 2-(1,2-epoxy-1,2-dihydrophenyl)acetyl-CoA isomerase: JNE38_13480, JNE38_18945, JNE38_27095.
Step 4: 2-Oxepin-2(3H)-ylideneacetyl-CoA <=> 3-Oxo-5,6-dehydrosuberyl-CoA semialdehyde. Reaction R09836.
Step 5: 3-Oxo-5,6-dehydrosuberyl-CoA semialdehyde <=> 3-Oxo-5,6-dehydrosuberyl-CoA. Reaction R09820.
Step 6: 3-Oxo-5,6-dehydrosuberyl-CoA <=> 5-Carboxy-2-pentenoyl-CoA. 3-Oxo-5,6-dehydrosuberyl-CoA + CoA <=> 5-Carboxy-2-pentenoyl-CoA + Acetyl-CoA (R09839, EC 2.3.1.223). Catalysed by 2-(1,2-epoxy-1,2-dihydrophenyl)acetyl-CoA isomerase: JNE38_13480, JNE38_18945, JNE38_27095.
Step 7: 5-Carboxy-2-pentenoyl-CoA <=> (3S)-3-Hydroxyadipyl-CoA. 5-Carboxy-2-pentenoyl-CoA + H2O <=> (3S)-3-Hydroxyadipyl-CoA (R06942, EC 4.2.1.17). Catalysed by enoyl-CoA hydratase: JNE38_27100.
Step 8: (3S)-3-Hydroxyadipyl-CoA <=> 3-Oxoadipyl-CoA. (3S)-3-Hydroxyadipyl-CoA + NAD+ <=> 3-Oxoadipyl-CoA + NADH + H+ (R06941, EC 1.1.1.157). Catalysed by 3-hydroxybutyryl-CoA dehydrogenase: JNE38_06230, JNE38_27085, JNE38_27090, JNE38_29000.
Step 9: 3-Oxoadipyl-CoA <=> Succinyl-CoA. Succinyl-CoA + Acetyl-CoA <=> CoA + 3-Oxoadipyl-CoA (R00829, EC 2.3.1.16). Catalysed by acetyl-CoA acyltransferase: JNE38_13470, JNE38_26625.

## Semi-phosphorylative Entner-Doudoroff pathway, gluconate => glycerate-3P (module M00308, partly present)
Step 1: D-Gluconic acid <=> 2-Dehydro-3-deoxy-D-gluconate. Reaction R01538.
Step 2: 2-Dehydro-3-deoxy-D-gluconate <=> 2-Dehydro-3-deoxy-6-phospho-D-gluconate. ATP + 2-Dehydro-3-deoxy-D-gluconate <=> ADP + 2-Dehydro-3-deoxy-6-phospho-D-gluconate (R01541, EC 2.7.1.45). Catalysed by 2-dehydro-3-deoxygluconokinase: JNE38_24890.
Step 3: 2-Dehydro-3-deoxy-6-phospho-D-gluconate <=> D-Glyceraldehyde 3-phosphate + Pyruvate (R05605, EC 4.1.2.14). Catalysed by 2-dehydro-3-deoxyphosphogluconate aldolase / (4S)-4-hydroxy-2-oxoglutarate aldolase: JNE38_24885.
Step 4: D-Glyceraldehyde 3-phosphate <=> 3-Phospho-D-glyceroyl phosphate. Reaction R01061 (gap, JNE38_07500), as in step 3 of module M00165. Alternatively: Reaction R01063 (JNE38_07500), as in step 3 of module M00165.
Step 5: 3-Phospho-D-glyceroyl phosphate <=> 3-Phospho-D-glycerate. Reaction R01512 (JNE38_27880), as in step 2 of module M00165.

## Methylcitrate cycle (module M00982, partly present)
Step 1: Oxaloacetate + Propanoyl-CoA <=> 2-Methylcitrate. 2-Methylcitrate + CoA <=> Propanoyl-CoA + Oxaloacetate + H2O (R00931, EC 2.3.3.5). Catalysed by 2-methylcitrate synthase: citZ (JNE38_07395).
Step 2: 2-Methylcitrate <=> 2-Methyl-trans-aconitate. Reaction R11263.
Step 3: 2-Methyl-trans-aconitate <=> (Z)-But-2-ene-1,2,3-tricarboxylate. Reaction R11264.
Step 4: (Z)-But-2-ene-1,2,3-tricarboxylate <=> (2S,3R)-3-Hydroxybutane-1,2,3-tricarboxylate. (2S,3R)-3-Hydroxybutane-1,2,3-tricarboxylate <=> (Z)-But-2-ene-1,2,3-tricarboxylate + H2O (R04425, EC 4.2.1.99). Catalysed by aconitate hydratase A / 2-methylisocitrate dehydratase: acnA.
Step 5: (2S,3R)-3-Hydroxybutane-1,2,3-tricarboxylate <=> Succinate. (2S,3R)-3-Hydroxybutane-1,2,3-tricarboxylate <=> Pyruvate + Succinate (R00409, EC 4.1.3.30). Catalysed by isocitrate/methylisocitrate lyase: aceA (JNE38_00255).
Step 6: Succinate <=> Fumarate. Reaction R02164 (sdhA, sdhB, JNE38_09265), as in step 6 of module M00173.
Step 7: Fumarate <=> (S)-Malate. Reaction R01082 (JNE38_11400, JNE38_07840, JNE38_07845, fumC), as in step 5 of module M00173.
Step 8: (S)-Malate <=> Oxaloacetate. Reaction R00342 (mdh), as in step 4 of module M00173. Alternatively: (S)-Malate + Quinone <=> Oxaloacetate + Hydroquinone (R00361, EC 1.1.5.4). Catalysed by malate dehydrogenase (quinone): JNE38_27260.

## Assimilatory sulfate reduction, sulfate => H2S (module M00176, partly present)
Step 1: Sulfate <=> Adenylyl sulfate. ATP + Sulfate <=> Diphosphate + Adenylyl sulfate (R00529, EC 2.7.7.4). Catalysed by sulfate adenylyltransferase: sat (JNE38_08930), sat (JNE38_22290).
Step 2: Adenylyl sulfate <=> 3'-Phosphoadenylyl sulfate. ATP + Adenylyl sulfate <=> ADP + 3'-Phosphoadenylyl sulfate (R00509, EC 2.7.1.25). Catalysed by adenylylsulfate kinase: cysC (JNE38_22285).
Step 3: 3'-Phosphoadenylyl sulfate <=> Sulfite. Thioredoxin + 3'-Phosphoadenylyl sulfate <=> Thioredoxin disulfide + Sulfite + Adenosine 3',5'-bisphosphate (R02021, EC 1.8.4.8). Catalysed by phosphoadenosine phosphosulfate reductase: JNE38_08925, JNE38_22295.
Step 4: Sulfite <=> Hydrogen sulfide. Hydrogen sulfide + 3 NADP+ + 3 H2O <=> Sulfite + 3 NADPH + 3 H+ (R00858, EC 1.8.1.2). Catalysed by sulfite reductase (NADPH) flavoprotein alpha-component: JNE38_14895.

## Coenzyme M biosynthesis (module M00358, partly present)
Step 1: Phosphoenolpyruvate <=> (2R)-O-Phospho-3-sulfolactate. (2R)-O-Phospho-3-sulfolactate <=> Sulfite + Phosphoenolpyruvate (R07476, EC 4.4.1.19). Catalysed by phosphosulfolactate synthase: JNE38_12030.
Step 2: (2R)-O-Phospho-3-sulfolactate <=> (2R)-3-Sulfolactate. (2R)-O-Phospho-3-sulfolactate + H2O <=> (2R)-3-Sulfolactate + Orthophosphate (R05789, EC 3.1.3.71). Catalysed by 2-phosphosulfolactate phosphatase: JNE38_12025, JNE38_15500.
Step 3: (2R)-3-Sulfolactate <=> 3-Sulfopyruvate. (2R)-3-Sulfolactate + NAD+ <=> 3-Sulfopyruvate + NADH + H+ (R07136, EC 1.1.1.37). Catalysed by malate dehydrogenase: mdh.
Step 4: 3-Sulfopyruvate <=> Sulfoacetaldehyde. Reaction R05774.
Step 5: Sulfoacetaldehyde <=> Coenzyme M. Reaction R09153.

## Further reactions
- Acetyl-CoA <=> Malonyl-CoA. ATP + Acetyl-CoA + HCO3- <=> ADP + Orthophosphate + Malonyl-CoA (R00742, EC 6.4.1.2). Catalysed by acetyl-CoA carboxylase, biotin carboxylase subunit: accC (JNE38_12090), accC (JNE38_14095), JNE38_19585, JNE38_20490; acetyl-CoA carboxylase carboxyl transferase subunit alpha: accA (JNE38_07355); acetyl-CoA carboxylase carboxyl transferase subunit beta: JNE38_07350; acetyl-CoA carboxylase biotin carboxyl carrier protein: accB (JNE38_12085), accB (JNE38_14065), JNE38_14090, JNE38_19580, JNE38_20495, JNE38_27625.
- 3-Hydroxypropionyl-CoA <=> Propenoyl-CoA. 3-Hydroxypropionyl-CoA <=> Propenoyl-CoA + H2O (R03045, EC 4.2.1.116, 4.2.1.17). Catalysed by enoyl-CoA hydratase: JNE38_27100; 3-hydroxypropionyl-coenzyme A dehydratase: JNE38_19600.
- Propenoyl-CoA <=> Propanoyl-CoA. Propanoyl-CoA + NADP+ <=> Propenoyl-CoA + NADPH + H+ (R00919, EC 1.3.1.-). Catalysed by acrylyl-CoA reductase (NADPH): JNE38_24205.
- Propanoyl-CoA <=> (S)-Methylmalonyl-CoA. ATP + Propanoyl-CoA + HCO3- <=> ADP + Orthophosphate + (S)-Methylmalonyl-CoA (R01859, EC 6.4.1.3). Catalysed by propionyl-CoA carboxylase beta subunit: JNE38_14085.
- (S)-Methylmalonyl-CoA <=> (R)-Methylmalonyl-CoA. (R)-Methylmalonyl-CoA <=> (S)-Methylmalonyl-CoA (R02765, EC 5.1.99.1). Catalysed by methylmalonyl-CoA/ethylmalonyl-CoA epimerase: mce (JNE38_12280).
- (R)-Methylmalonyl-CoA <=> Succinyl-CoA (R00833, EC 5.4.99.2). Catalysed by methylmalonyl-CoA mutase: JNE38_14070, scpA (JNE38_14075).
- Crotonoyl-CoA <=> (S)-3-Hydroxybutanoyl-CoA. (S)-3-Hydroxybutanoyl-CoA <=> Crotonoyl-CoA + H2O (R03026, EC 4.2.1.17). Catalysed by enoyl-CoA hydratase: JNE38_27100; enoyl-CoA hydratase: JNE38_09200.
- (S)-3-Hydroxybutanoyl-CoA <=> Acetoacetyl-CoA. (S)-3-Hydroxybutanoyl-CoA + NAD+ <=> Acetoacetyl-CoA + NADH + H+ (R01975, EC 1.1.1.35). Catalysed by 3-hydroxyacyl-CoA dehydrogenase: JNE38_26630.
- Acetoacetyl-CoA <=> Acetyl-CoA. 2 Acetyl-CoA <=> CoA + Acetoacetyl-CoA (R00238, EC 2.3.1.16, 2.3.1.9). Catalysed by acetyl-CoA C-acetyltransferase: JNE38_09180, JNE38_16355, JNE38_27080, JNE38_28770, JNE38_29005; acetyl-CoA acyltransferase: JNE38_13470, JNE38_26625.
- 2-Hydroxymuconate <=> gamma-Oxalocrotonate (R03966, EC 5.3.2.6). Catalysed by 4-oxalocrotonate tautomerase: JNE38_24130.
- gamma-Oxalocrotonate <=> 2-Hydroxy-2,4-pentadienoate. gamma-Oxalocrotonate <=> 2-Hydroxy-2,4-pentadienoate + CO2 (R02602, EC 4.1.1.77). Catalysed by 2-oxo-3-hexenedioate decarboxylase: JNE38_24125.
- Acetaldehyde <=> Acetyl-CoA. Acetaldehyde + CoA + NAD+ <=> Acetyl-CoA + NADH + H+ (R00228, EC 1.2.1.10). Catalysed by acetaldehyde dehydrogenase (acetylating): JNE38_24240, JNE38_29465.
- 2-Hydroxy-5-methyl-cis,cis-muconate <=> 2-Oxo-5-methyl-cis-muconate (R05389, EC 5.3.2.6). Catalysed by 4-oxalocrotonate tautomerase: JNE38_24130.
- 2-Oxo-5-methyl-cis-muconate <=> 2-Hydroxy-cis-hex-2,4-dienoate. 2-Oxo-5-methyl-cis-muconate <=> 2-Hydroxy-cis-hex-2,4-dienoate + CO2 (R05374, EC 4.1.1.77). Catalysed by 2-oxo-3-hexenedioate decarboxylase: JNE38_24125.
- Acetoacetyl-CoA <=> (R)-3-Hydroxybutanoyl-CoA. (R)-3-Hydroxybutanoyl-CoA + NADP+ <=> Acetoacetyl-CoA + NADPH + H+ (R01977, EC 1.1.1.36). Catalysed by acetoacetyl-CoA reductase: fabG (JNE38_08270).
- (2S)-Ethylmalonyl-CoA <=> (2R)-Ethylmalonyl-CoA (R09979, EC 5.1.99.1). Catalysed by methylmalonyl-CoA/ethylmalonyl-CoA epimerase: mce.
- Oxaloacetate + Acetyl-CoA <=> Citrate. Citrate + CoA <=> Acetyl-CoA + H2O + Oxaloacetate (R00351, EC 2.3.3.1, 2.3.3.5). Catalysed by citrate synthase: JNE38_02485, citZ, JNE38_14125.
- Isocitrate <=> Oxalosuccinate. Isocitrate + NADP+ <=> Oxalosuccinate + NADPH + H+ (R01899, EC 1.1.1.42). Catalysed by isocitrate dehydrogenase: icd.
- Oxalosuccinate <=> 2-Oxoglutarate. Oxalosuccinate <=> 2-Oxoglutarate + CO2 (R00268, EC 1.1.1.42). Catalysed by isocitrate dehydrogenase: icd.
- 2-Oxoglutarate <=> L-Glutamate. L-Glutamate + NADP+ + H2O <=> 2-Oxoglutarate + Ammonia + NADPH + H+ (R00248, EC 1.4.1.13, 1.4.1.4). Catalysed by glutamate dehydrogenase (NADP+): gdhA (JNE38_30160); glutamate synthase (NADPH) large chain: gltB (JNE38_14295).
- 5-Aminopentanoate <=> 5-Oxopentanoate. 5-Aminopentanoate + 2-Oxoglutarate <=> 5-Oxopentanoate + L-Glutamate (R02274, EC 2.6.1.48). Catalysed by 4-aminobutyrate aminotransferase / (S)-3-amino-2-methylpropionate transaminase / 5-aminovalerate transaminase: gabT (JNE38_11055), gabT (JNE38_23655).
- 5-Oxopentanoate <=> Glutarate. 5-Oxopentanoate + NAD+ + H2O <=> Glutarate + NADH + H+ (R02401, EC 1.2.1.20). Catalysed by succinate-semialdehyde dehydrogenase / glutarate-semialdehyde dehydrogenase: JNE38_27010.
- L-Lysine <=> D-Lysine (R00460, EC 5.1.1.10). Catalysed by amino-acid racemase: JNE38_23275.
- Glycine <=> L-Serine. 5,10-Methylenetetrahydrofolate + Glycine + H2O <=> Tetrahydrofolate + L-Serine (R00945, EC 2.1.2.1). Catalysed by glycine hydroxymethyltransferase: JNE38_28830.
- Hydroxypyruvate <=> D-Glycerate. D-Glycerate + NAD+ <=> Hydroxypyruvate + NADH + H+ (R01388, EC 1.1.1.26, 1.1.1.81). Catalysed by glyoxylate reductase: JNE38_25775; glyoxylate/hydroxypyruvate/2-ketogluconate reductase: JNE38_13910, JNE38_24940.
- D-Glycerate <=> 2-Phospho-D-glycerate. D-Glycerate + ATP <=> 2-Phospho-D-glycerate + ADP (R08572, EC 2.7.1.165). Catalysed by glycerate 2-kinase: JNE38_02390.
- 2-Phospho-D-glycerate <=> Phosphoenolpyruvate. 2-Phospho-D-glycerate <=> Phosphoenolpyruvate + H2O (R00658, EC 4.2.1.11). Catalysed by enolase 1/2/3: eno (JNE38_27865).
- Acetyl phosphate <=> Acetyl-CoA. Acetyl-CoA + Orthophosphate <=> CoA + Acetyl phosphate (R00230, EC 2.3.1.8). Catalysed by putative phosphotransacetylase: JNE38_24230, pduL (JNE38_29455).
- Acetate <=> Acetyl-CoA. ATP + Acetate + CoA <=> AMP + Diphosphate + Acetyl-CoA (R00235, EC 6.2.1.1). Catalysed by acetyl-CoA synthetase: acsA (JNE38_11150), JNE38_13365, JNE38_25975.
- Formate + Tetrahydrofolate <=> 10-Formyltetrahydrofolate. Tetrahydrofolate + Formate + ATP <=> ADP + Orthophosphate + 10-Formyltetrahydrofolate (R00943, EC 6.3.4.3). Catalysed by formate--tetrahydrofolate ligase: JNE38_29615.
- 10-Formyltetrahydrofolate <=> 5,10-Methenyltetrahydrofolate. 5,10-Methenyltetrahydrofolate + H2O <=> 10-Formyltetrahydrofolate + H+ (R01655, EC 3.5.4.9). Catalysed by methylenetetrahydrofolate dehydrogenase (NADP+) / methenyltetrahydrofolate cyclohydrolase: folD (JNE38_12120).
- 5,10-Methenyltetrahydrofolate <=> 5,10-Methylenetetrahydrofolate. 5,10-Methylenetetrahydrofolate + NADP+ <=> 5,10-Methenyltetrahydrofolate + NADPH (R01220, EC 1.5.1.5). Catalysed by methylenetetrahydrofolate dehydrogenase (NADP+) / methenyltetrahydrofolate cyclohydrolase: folD.
- 5,10-Methylenetetrahydrofolate <=> 5-Methyltetrahydrofolate. 5-Methyltetrahydrofolate + NAD+ <=> 5,10-Methylenetetrahydrofolate + NADH + H+ (R07168, EC 1.5.1.54). Catalysed by methionine synthase / methylenetetrahydrofolate reductase (NADH): JNE38_11550.
- Cadaverine <=> 5-Aminopentanal. Cadaverine + 2-Oxoglutarate <=> 5-Aminopentanal + L-Glutamate (R12214, EC 2.6.1.82). Catalysed by putrescine aminotransferase: JNE38_06960, JNE38_23635.
- D-Galactonate <=> 2-Dehydro-3-deoxy-D-galactonate. D-Galactonate <=> 2-Dehydro-3-deoxy-D-galactonate + H2O (R03033, EC 4.2.1.6). Catalysed by galactonate dehydratase: dgoD (JNE38_24905).
- D-Glyceraldehyde <=> D-Glycerate. D-Glyceraldehyde + H2O + Oxidized ferredoxin <=> D-Glycerate + H+ + Reduced ferredoxin (R08571, EC 1.2.7.5). Catalysed by aldehyde:ferredoxin oxidoreductase: JNE38_08805.
- D-Altronate <=> 2-Dehydro-3-deoxy-D-gluconate. D-Altronate <=> 2-Dehydro-3-deoxy-D-gluconate + H2O (R01540, EC 4.2.1.7). Catalysed by altronate dehydratase small subunit: JNE38_24865; altronate dehydratase large subunit: JNE38_24860.
- 3-Oxopropanoate <=> Acetyl-CoA. 3-Oxopropanoate + CoA + NAD+ <=> Acetyl-CoA + CO2 + NADH + H+ (R00705, EC 1.2.1.18, 1.2.1.27). Catalysed by malonate-semialdehyde dehydrogenase (acetylating) / methylmalonate-semialdehyde dehydrogenase: JNE38_16975.
- 3-Oxopropanoate <=> Acetyl-CoA. 3-Oxopropanoate + CoA + NADP+ <=> Acetyl-CoA + CO2 + NADPH + H+ (R00706, EC 1.2.1.18). Catalysed by malonate-semialdehyde dehydrogenase (acetylating) / methylmalonate-semialdehyde dehydrogenase: JNE38_16975.
- D-Fructose 6-phosphate <=> D-Fructose 1,6-bisphosphate. ATP + D-Fructose 6-phosphate <=> ADP + D-Fructose 1,6-bisphosphate (R00756, EC 2.7.1.11). Catalysed by 6-phosphofructokinase 1: pfkA (JNE38_07360).
- Oxaloacetate <=> Phosphoenolpyruvate. ATP + Oxaloacetate <=> ADP + Phosphoenolpyruvate + CO2 (R00341, EC 4.1.1.49). Catalysed by phosphoenolpyruvate carboxykinase (ATP): pckA (JNE38_26420).
- Nitrite <=> Ammonia. Ammonia + 2 H2O + 6 Oxidized ferredoxin <=> Nitrite + 6 Reduced ferredoxin + 6 H+ (R00790, EC 1.7.7.1). Catalysed by ferredoxin-nitrite reductase: JNE38_22315.
- Acetaldehyde <=> Acetate. Acetaldehyde + NAD+ + H2O <=> Acetate + NADH + H+ (R00710, EC 1.2.1.3). Catalysed by aldehyde dehydrogenase (NAD+): JNE38_07805.
- Acetate <=> Acetyl-CoA. ATP + Acetate + CoA <=> ADP + Acetyl-CoA + Orthophosphate (R00229, EC 6.2.1.13). Catalysed by acetate---CoA ligase (ADP-forming): JNE38_06350.
- Acetaldehyde <=> Acetate. Acetaldehyde + NADP+ + H2O <=> Acetate + NADPH + H+ (R00711, EC 1.2.1.-). Catalysed by aldehyde dehydrogenase: JNE38_29665.
- Glycolate <=> Glyoxylate. Glycolate + NADP+ <=> Glyoxylate + NADPH + H+ (R00465, EC 1.1.1.79). Catalysed by glyoxylate/hydroxypyruvate/2-ketogluconate reductase: JNE38_13910, JNE38_24940.
